Thiamine metabolism in Mycoplasmopsis canis PG 14
Subsystem of KBase model GCF_001553195.1, a genome-scale metabolic model of Mycoplasmopsis canis PG 14. It holds 4 reactions.
The model file names no subsystems; reactions are grouped by the subsystem or pathway that their identifiers have in BiGG, VMH, KEGG or MetaCyc, so a group may be only a fragment of its pathway.

- Pyruvate + H+ + Glyceraldehyde3-phosphate -> CO2 + 1-deoxy-D-xylulose5-phosphate in the cytosol. 1-Deoxy-D-xylulose-5-phosphate pyruvate-lyase (carboxylating) (EC 2.2.1.7), no gene assigned.
- ADP + H+ + 4-Methyl-5--2-phosphoethyl-thiazole -> ATP + 4-Methyl-5--2-hydroxyethyl-thiazole in the cytosol. ATP:4-methyl-5-(2-hydroxyethyl)-thiazole 2-phosphotransferase (EC 2.7.1.50), no gene assigned.
- H+ + Toxopyrimidine + 4-Methyl-5--2-hydroxyethyl-thiazole -> H2O + Thiamin in the cytosol. Thiamin hydrolase (EC 3.5.99.2), no gene assigned.
- 2 Phosphate + 2 H+ + Thiamin -> 2 H2O + TPP in the cytosol. thiamin diphosphatase, extracellular, no gene assigned.